A KEGG organism pathway
Organism: Actinomyces sp. HMT897 (Prokaryotes > Bacteria > Actinomycetota > Actinomyces)
Derived from the reference map by orthology, which does not show that the pathway is active here.
Only part of this genome's gene assignments is listed here.

## Reaction sequence 1
1) Pyruvate + Thiamin diphosphate => 2-(alpha-Hydroxyethyl)thiamine diphosphate. Pyruvate + Thiamin diphosphate <=> 2-(alpha-Hydroxyethyl)thiamine diphosphate + CO2 (R00014, EC 1.2.4.1). Catalysed by pyruvate dehydrogenase E1 component: aceE (JJJ15_01830).
2) 2-(alpha-Hydroxyethyl)thiamine diphosphate + Enzyme N6-(lipoyl)lysine <=> [Dihydrolipoyllysine-residue acetyltransferase] S-acetyldihydrolipoyllysine + Thiamin diphosphate (R03270, EC 1.2.4.1). Catalysed by pyruvate dehydrogenase E1 component: aceE.
3) [Dihydrolipoyllysine-residue acetyltransferase] S-acetyldihydrolipoyllysine <=> Acetyl-CoA + Enzyme N6-(dihydrolipoyl)lysine. Acetyl-CoA + Enzyme N6-(dihydrolipoyl)lysine <=> CoA + [Dihydrolipoyllysine-residue acetyltransferase] S-acetyldihydrolipoyllysine (R02569, EC 2.3.1.12). Catalysed by pyruvate dehydrogenase E2 component (dihydrolipoyllysine-residue acetyltransferase): sucB (JJJ15_01395).
  Alternative to steps 1-3: Pyruvate => Acetyl-CoA. Pyruvate + CoA + NAD+ <=> Acetyl-CoA + CO2 + NADH + H+ (R00209, EC 1.2.1.104). Catalysed by pyruvate dehydrogenase E1 component: aceE; dihydrolipoyl dehydrogenase: lpdA (JJJ15_01390); pyruvate dehydrogenase E2 component (dihydrolipoyllysine-residue acetyltransferase): sucB.
4) Enzyme N6-(dihydrolipoyl)lysine <=> Enzyme N6-(lipoyl)lysine. Enzyme N6-(dihydrolipoyl)lysine + NAD+ <=> Enzyme N6-(lipoyl)lysine + NADH + H+ (R07618, EC 1.8.1.4). Catalysed by dihydrolipoyl dehydrogenase: lpdA.

## Reaction sequence 2
1) Acetyl-CoA <=> Acetyl phosphate. Acetyl-CoA + Orthophosphate <=> CoA + Acetyl phosphate (R00230, EC 2.3.1.8). Catalysed by phosphate acetyltransferase: pta (JJJ15_10390).
2) Acetyl phosphate <=> Acetate. ATP + Acetate <=> ADP + Acetyl phosphate (R00315, EC 2.7.2.1). Catalysed by acetate kinase: JJJ15_10385.

## Further reactions
  Pyruvate <=> Phosphoenolpyruvate. ATP + Pyruvate + Orthophosphate <=> AMP + Phosphoenolpyruvate + Diphosphate (R00206, EC 2.7.9.1). Catalysed by pyruvate, orthophosphate dikinase: JJJ15_10235.
  Oxaloacetate <=> (S)-Malate. (S)-Malate + NAD+ <=> Oxaloacetate + NADH + H+ (R00342, EC 1.1.1.37). Catalysed by malate dehydrogenase: JJJ15_11670.
  Phosphoenolpyruvate => Pyruvate. ATP + Pyruvate <=> ADP + Phosphoenolpyruvate (R00200, EC 2.7.1.40). Catalysed by pyruvate kinase: pyk (JJJ15_01170).
  Acetyl phosphate => Acetate. Acetyl phosphate + H2O <=> Acetate + Orthophosphate (R00317, EC 3.6.1.7). Catalysed by acylphosphatase: JJJ15_02695.
  Acetyl-CoA + Formate <=> Pyruvate. Acetyl-CoA + Formate <=> CoA + Pyruvate (R00212, EC 2.3.1.54). Catalysed by formate C-acetyltransferase: JJJ15_01360.
  (S)-Malate <=> Pyruvate. (S)-Malate + NAD+ <=> Pyruvate + CO2 + NADH + H+ (R00214, EC 1.1.1.38). Catalysed by malate dehydrogenase (oxaloacetate-decarboxylating): JJJ15_03855, JJJ15_05670.
  Acetyl-CoA => Malonyl-CoA. ATP + Acetyl-CoA + HCO3- <=> ADP + Orthophosphate + Malonyl-CoA (R00742, EC 6.4.1.2). Catalysed by acetyl-CoA/propionyl-CoA/long-chain acyl-CoA carboxylase, biotin carboxylase, biotin carboxyl carrier protein: JJJ15_00865.
  Acetyl-CoA => alpha-Isopropylmalate. alpha-Isopropylmalate + CoA <=> Acetyl-CoA + 3-Methyl-2-oxobutanoic acid + H2O (R01213, EC 2.3.3.13). Catalysed by 2-isopropylmalate synthase: leuA (JJJ15_00170).
  Phosphoenolpyruvate => Pyruvate. Nucleoside triphosphate + Pyruvate <=> NDP + Phosphoenolpyruvate (R02320, EC 2.7.1.40). Catalysed by pyruvate kinase: pyk.
  Oxaloacetate <=> Phosphoenolpyruvate. Diphosphate + Oxaloacetate <=> Orthophosphate + Phosphoenolpyruvate + CO2 (R00346, EC 4.1.1.38). Catalysed by phosphoenolpyruvate carboxykinase (diphosphate): JJJ15_07240.
  Oxaloacetate <=> Phosphoenolpyruvate. GTP + Oxaloacetate <=> GDP + Phosphoenolpyruvate + CO2 (R00431, EC 4.1.1.32). Catalysed by phosphoenolpyruvate carboxykinase (GTP): JJJ15_08950, JJJ15_11475.
  Oxaloacetate <=> Phosphoenolpyruvate. ITP + Oxaloacetate <=> IDP + Phosphoenolpyruvate + CO2 (R00726, EC 4.1.1.32). Catalysed by phosphoenolpyruvate carboxykinase (GTP): JJJ15_08950, JJJ15_11475.
  (S)-Malate <=> Fumarate. (S)-Malate <=> Fumarate + H2O (R01082, EC 4.2.1.2). Catalysed by fumarate hydratase, class II: fumC (JJJ15_03430).
  (S)-Lactate => Pyruvate. (S)-Lactate + 2 Ferricytochrome c <=> Pyruvate + 2 Ferrocytochrome c + 2 H+ (R00196, EC 1.1.2.3). Catalysed by L-lactate dehydrogenase (cytochrome): JJJ15_11470.
  (S)-Lactate <=> Pyruvate. (S)-Lactate + NAD+ <=> Pyruvate + NADH + H+ (R00703, EC 1.1.1.27). Catalysed by L-lactate dehydrogenase: JJJ15_02405.
  (R)-S-Lactoylglutathione => (R)-Lactate. (R)-S-Lactoylglutathione + H2O <=> Glutathione + (R)-Lactate (R01736, EC 3.1.2.6). Catalysed by hydroxyacylglutathione hydrolase: JJJ15_00045.
  (R)-S-Lactoylglutathione <=> Methylglyoxal. (R)-S-Lactoylglutathione <=> Glutathione + Methylglyoxal (R02530, EC 4.4.1.5). Catalysed by lactoylglutathione lyase: JJJ15_03380.

The pathway described above: Pyruvate metabolism - Actinomyces sp. HMT897
KEGG pathway acth00620
Class: Metabolism > Carbohydrate metabolism

## Modules complete in this genome
  Phosphate acetyltransferase-acetate kinase pathway, acetyl-CoA => acetate (M00579)
  Pyruvate oxidation, pyruvate => acetyl-CoA (M00307)
